AGORA2 Enterococcus faecalis ERV63: Vitamin B6 metabolism
Organism: Enterococcus faecalis ERV63
6 reactions and 8 genes.

1. 4-Hydroxy-L-threonine synthase, EC 4.2.3.1
   H2O + O-Phospho-4-hydroxy-L-threonine -> 4-Hydroxy-L-threonine + phosphate  (cytosol)
   Genes: HMPREF1336_RS07095 or WP_002368976.1

2. 4-Hydroxy-L-threonine decarboxylase
   4-Hydroxy-L-threonine + H+ <-> 3-Aminopropane-1,2-diol + CO2  (cytosol)
   Genes: WP_002355939.1

3. Erythronate 4-phosphate (4per) dehydrogenase, EC 1.1.1.290
   4-Phospho-D-erythronate + NAD+ <-> H+ + NADH + 2-Oxo-3-hydroxy-4-phosphobutanoate  (cytosol)
   Genes: 1134793.3.1591_4.peg or 1134793.3.2045_4.peg

4. Pyridoxamine Kinase, EC 2.7.1.35
   ATP + Pyridoxamine -> ADP + H+ + Pyridoxamine 5-phosphate  (cytosol)
   Genes: WP_002356734.1 or HMPREF1336_RS07100

5. Pyridoxal Kinase, EC 2.7.1.35
   ATP + Pyridoxal -> ADP + H+ + Pyridoxal 5-phosphate  (cytosol)
   Genes: 1134793.3.1795_12.peg

6. Pyridoxine Kinase, EC 2.7.1.35
   ATP + Pyridoxine -> ADP + H+ + Pyridoxine 5-phosphate  (cytosol)
   Genes: HMPREF1336_RS07100 or WP_002356734.1